One subsystem of Stanieria-Cyanosphaera (paromita98/RECONSTRUCTION-OF-GENOME-SCALE-METABOLIC-MODEL), a genome-scale metabolic model of Stanieria cyanosphaera: 10 reactions and 2 genes.

- NADP + Dihydrophloroglucinol ⇌ H+ + NADPH + Phloroglucinol in the cytosol. dihydrophloroglucinol:NADP+ oxidoreductase (EC 1.3.1.57), no gene assigned.
- H2O + Dihydrophloroglucinol → H+ + 3-Hydroxy-5-oxohexanoate in the cytosol. rxn07622 (EC 3.7.1.-), no gene assigned.
- H+ + Acetyl-CoA + 3-Hydroxy-5-oxohexanoate ⇌ Acetate + 3-Hydroxy-5-oxohexanoyl-CoA in the cytosol. 3-hydroxy-5-oxohexanoyl-CoA:acetate CoA-transferase (EC 2.8.3.1, 2.8.3.8), encoded by NC_019748_1_4394552_4395364.
- ATP + Acetate ⇌ ADP + Acetylphosphate in the cytosol. ATP:acetate phosphotransferase (EC 2.7.2.1), encoded by NC_019748_1_1037793_1036588.
- Phosphate + Acetyl-CoA ⇌ CoA + Acetylphosphate in the cytosol. acetyl-CoA:phosphate acetyltransferase (EC 2.3.1.8), no gene assigned.
- Acetate + Butyryl-CoA ⇌ Acetyl-CoA + Butyrate in the cytosol. Butanoyl-CoA:acetate CoA-transferase (EC 2.8.3.1, 2.8.3.8), encoded by NC_019748_1_4394552_4395364.
- Acetate + Acetoacetyl-CoA ⇌ Acetyl-CoA + Acetoacetate in the cytosol. Acetoacetyl-CoA:acetate CoA-transferase (EC 2.8.3.1, 2.8.3.8), encoded by NC_019748_1_4394552_4395364.
- CoA + 3-Hydroxy-5-oxohexanoyl-CoA ⇌ H+ + Acetyl-CoA + (S)-3-Hydroxybutyryl-CoA in the cytosol. rxn07624 (EC 2.3.1.-), no gene assigned.
- Acetyl-CoA + Hexanoate ⇌ Acetate + Hexanoyl-CoA in the cytosol. Acetyl-CoA:hexanoate-CoA transferase (EC 2.8.3.1, 2.8.3.8), encoded by NC_019748_1_4394552_4395364.
- Acetate + Acyl-CoA → H+ + Acetyl-CoA + Alkanate in the cytosol. Acyl-CoA:acetate CoA-transferase (EC 2.8.3.1, 2.8.3.8), encoded by NC_019748_1_4394552_4395364.

Subsystem: gallate degradation III (anaerobic)